One subsystem of SRR22360819_bin.26 (ParkinsonLab/Chicken_microbiome), a genome-scale metabolic model of an organism or community that the file does not name: 13 reactions and 2 genes.

reaction | equation | compartment | EC | gene rule | PMID
Adenosine aminohydrolase | H2O + H+ + Adenosine => NH3 + Inosine | cytosol | 3.5.4.4 | - | -
inosine:phosphate alpha-D-ribosyltransferase | Phosphate + Inosine <=> Ribose 1-phosphate + HYXN | cytosol | 2.4.2.1 | k141_158960_8439_9083 | -
Deoxyinosine:orthophosphate ribosyltransferase | Phosphate + Deoxyinosine <=> HYXN + deoxyribose-1-phosphate | cytosol | 2.4.2.2, 2.4.2.4 | k141_146253_2692_1415 or k141_158960_8439_9083 | -
Deoxyguanosine:orthophosphate ribosyltransferase | Phosphate + Deoxyguanosine <=> Guanine + deoxyribose-1-phosphate | cytosol | 2.4.2.2, 2.4.2.4 | k141_146253_2692_1415 or k141_158960_8439_9083 | -
guanosine:phosphate alpha-D-ribosyltransferase | Phosphate + Guanosine <=> Ribose 1-phosphate + Guanine | cytosol | 2.4.2.1 | k141_158960_8439_9083 | -
Adenosine:phosphate alpha-D-ribosyltransferase | Phosphate + Adenosine <=> Adenine + Ribose 1-phosphate | cytosol | 2.4.2.1 | k141_158960_8439_9083 | -
Deoxyadenosine:orthophosphate ribosyltransferase | Phosphate + Deoxyadenosine <=> Adenine + deoxyribose-1-phosphate | cytosol | 2.4.2.1 | k141_158960_8439_9083 | -
deoxyuridine:orthophosphate 2-deoxy-D-ribosyltransferase | Phosphate + Deoxyuridine <=> Uracil + deoxyribose-1-phosphate | cytosol | 2.4.2.2, 2.4.2.4 | k141_146253_2692_1415 or k141_158960_8439_9083 | -
purine-nucleoside:phosphate ribosyltransferase | Phosphate + Nebularine <=> Ribose 1-phosphate + Purine | cytosol | 2.4.2.1 | k141_158960_8439_9083 | -
N-Ribosylnicotinamide:orthophosphate ribosyltransferase | Phosphate + N-Ribosylnicotinamide => H+ + Ribose 1-phosphate + Nicotinamide | cytosol | 2.4.2.1 | k141_158960_8439_9083 | -
Nicotinate D-ribonucleoside:orthophosphate ribosyltransferase | Phosphate + Nicotinate D-ribonucleoside => H+ + Ribose 1-phosphate + Niacin | cytosol | 2.4.2.1 | k141_158960_8439_9083 | -
Xanthosine:orthophosphate ribosyltransferase | Phosphate + Xanthosine => Ribose 1-phosphate + XAN | cytosol | 2.4.2.1 | k141_158960_8439_9083 | -
Deoxyadenosine aminohydrolase | H2O + H+ + Deoxyadenosine => NH3 + Deoxyinosine | cytosol | 3.5.4.4 | - | -

Genes: k141_158960_8439_9083, k141_146253_2692_1415

Subsystem: purine deoxyribonucleosides degradation I